One subsystem of AGORA2 Vibrio campbellii HY01, a genome-scale metabolic model of Vibrio campbellii HY01, version 2.01: 10 reactions and 10 genes.

- (R)-3-hydroxybutanoyl-CoA(4-) + Nicotinamide adenine dinucleotide phosphate <-> Acetoacetyl-CoA + proton + Nicotinamide adenine dinucleotide phosphate - reduced in the cytosol. (R)-3-Hydroxybutanoyl-CoA:NADP+ oxidoreductase, encoded by Vibrio_campbellii_HY01__.RAST.CDS.424. MetaNetX MNXR11014.
- Formate + Nicotinamide adenine dinucleotide -> Carbon dioxide + Nicotinamide adenine dinucleotide - reduced in the cytosol. Formate Dehydrogenase (EC 1.2.1.2), encoded by Vibrio_campbellii_HY01__.RAST.CDS.3527. Rhea 15988; KEGG R00519; MetaNetX MNXR99475.
- Coenzyme A + proton + L-malate <-> Acetyl-CoA + glyoxylate + Water in the cytosol. Glyoxylate synthase, reversible (EC 2.3.3.9), encoded by Vibrio_campbellii_HY01__.RAST.CDS.4983. MetaNetX MNXR3388.
- glyoxylate + Water + Nicotinamide adenine dinucleotide -> 2 proton + Nicotinamide adenine dinucleotide - reduced + oxalate(2-) in the cytosol. Glyoxylate Oxidase, encoded by Vibrio_campbellii_HY01__.RAST.CDS.3899 or Vibrio_campbellii_HY01__.RAST.CDS.4073 or Vibrio_campbellii_HY01__.RAST.CDS.1955. MetaNetX MNXR100304.
- glyoxylate + proton + Nicotinamide adenine dinucleotide - reduced -> glycolate + Nicotinamide adenine dinucleotide in the cytosol. Glycolate dehydrogenase (NAD) (EC 1.1.1.26), encoded by Vibrio_campbellii_HY01__.RAST.CDS.774 and unknown gene. MetaNetX MNXR2759.
- glyoxylate + proton + Nicotinamide adenine dinucleotide phosphate - reduced -> glycolate + Nicotinamide adenine dinucleotide phosphate in the cytosol. Glycolate Dehydrogenase (NADP) (EC 1.1.1.79), encoded by unknown gene and Vibrio_campbellii_HY01__.RAST.CDS.774. Rhea 10995; KEGG R00465; MetaNetX MNXR100332.
- 3-hydroxypyruvate <-> 2-Hydroxy-3-oxopropanoate in the cytosol. hydroxypyruvate isomerase (EC 5.3.1.22), encoded by Vibrio_campbellii_HY01__.RAST.CDS.2560. MetaNetX MNXR3014.
- 2-Hydroxy-3-oxopropanoate + proton + Nicotinamide adenine dinucleotide - reduced -> D-glycerate + Nicotinamide adenine dinucleotide in the cytosol. tartronate semialdehyde reductase irreversible, encoded by Vibrio_campbellii_HY01__.RAST.CDS.949.
- 2-Hydroxy-3-oxopropanoate + proton + Nicotinamide adenine dinucleotide phosphate - reduced <-> D-glycerate + Nicotinamide adenine dinucleotide phosphate in the cytosol. tartronate semialdehyde reductase, NADP (EC 1.1.1.60), encoded by Vibrio_campbellii_HY01__.RAST.CDS.949. MetaNetX MNXR6034.
- 2-phosphonatoglycolate(3-) + Water -> glycolate + hydrogenphosphate in the cytosol. Phosphoglycolate Phosphatase (EC 3.1.3.18), encoded by Vibrio_campbellii_HY01__.RAST.CDS.854. MetaNetX MNXR4193.

Genes: Vibrio_campbellii_HY01__.RAST.CDS.424, Vibrio_campbellii_HY01__.RAST.CDS.3527, Vibrio_campbellii_HY01__.RAST.CDS.3899, Vibrio_campbellii_HY01__.RAST.CDS.4073, Vibrio_campbellii_HY01__.RAST.CDS.1955, Vibrio_campbellii_HY01__.RAST.CDS.4983, Vibrio_campbellii_HY01__.RAST.CDS.774, Vibrio_campbellii_HY01__.RAST.CDS.2560, Vibrio_campbellii_HY01__.RAST.CDS.854, Vibrio_campbellii_HY01__.RAST.CDS.949

Subsystem: Glyoxylate and dicarboxylate metabolism